Carbohydrate Metabolism in an organism or community that the file does not name
Subsystem of SRR9274786.asm1 (Gibbons-Lab/2021_microbiome_course_data), a genome-scale metabolic model of an organism or community that the file does not name. It holds 8 reactions and 4 genes.
The model file names no subsystems; reactions are grouped by the subsystem or pathway that their identifiers have in BiGG, VMH, KEGG or MetaCyc, so a group may be only a fragment of its pathway.

1. Acetate CoA ligase AMP-forming
   Acetate + ATP → Acetyl adenylate + Diphosphate  (cytosol)
   Genes: k141_375_19

2. Acetyl adenylate CoA ligase AMP-forming
   Acetyl adenylate + CoA ⇌ Acetyl-CoA + AMP  (cytosol)
   Genes: k141_375_19

3. Alpha-D-Glucose 1-epimerase
   D-Glucose ⇌ Beta-D-Glucose  (cytosol)

4. ATP D-glucose 6-phosphotransferase
   ATP + Beta-D-Glucose → ADP + Beta D glucose 6 phosphate + H+  (cytosol)
   Genes: k141_407_7

5. Gluconokinase
   ATP + D-Gluconate → 6-Phospho-D-gluconate + ADP + H+  (cytosol)

6. Aldose 1-epimerase, EC 5.1.3.3
   Alpha D-glucose ⇌ D-Glucose  (cytosol)
   Genes: k141_108_22
   MetaNetX MNXR137960

7. Hexokinase (D-glucose:ATP)
   ATP + D-Glucose → ADP + D-Glucose 6-phosphate + H+  (cytosol)
   Genes: k141_407_7

8. Ribokinase reversible
   ATP + D-Ribose → ADP + Alpha-D-Ribose 5-phosphate + H+  (cytosol)
   Genes: k141_318_2

Genes: k141_375_19, k141_407_7, k141_108_22, k141_318_2